D-galactonate catabolism in Sinorhizobium meliloti 1021
Subsystem of Sinorhizobium_meliloti_1021_SEED_model (yw595/SEED), a genome-scale metabolic model of Sinorhizobium meliloti 1021. It holds 3 reactions and 4 genes.

1. D-Galactonate hydro-lyase (rxn02173), EC 4.2.1.6
   D-Galactonate => H2O + 2-Dehydro-3-deoxy-D-galactonate  (cytosol)
   Genes: peg.2116

2. ATP:2-dehydro-3-deoxy-galactonokinase (rxn02429), EC 2.7.1.178, 2.7.1.58
   ATP + 2-Dehydro-3-deoxy-D-galactonate <=> ADP + 2-Dehydro-3-deoxy-D-galactonate 6-phosphate  (cytosol)
   Genes: (peg.2119) or (peg.372)

3. 2-Dehydro-3-deoxy-D-galactonate-6-phosphate (rxn00783), EC 4.1.2.21, 4.1.2.55
   2-Dehydro-3-deoxy-D-galactonate 6-phosphate <=> Pyruvate + Glyceraldehyde3-phosphate  (cytosol)
   Genes: peg.2118